A KEGG organism pathway
Organism: Mycobacterium avium subsp. paratuberculosis K-10 (Prokaryotes > Bacteria > Actinomycetota > Mycobacterium)
The steps and any description are KEGG's general ones. This genome's genes are matched to them by orthology.

[Reaction sequence 1]
Step 1: Pyruvate => (S)-2-Acetolactate. (S)-2-Acetolactate + CO2 <=> 2 Pyruvate (R00226, EC 2.2.1.6). Catalysed by acetolactate synthase I/II/III large subunit: ilvX (MAP_0553), MAP_1873c, MAP_3000c, ilvB (MAP_3038c), MAP_3512, ilvB (MAP_3675), MAP_4208; acetolactate synthase I/III small subunit: ilvN (MAP_3037c).
Step 2: (S)-2-Acetolactate <=> 3-Hydroxy-3-methyl-2-oxobutanoic acid (R05071, EC 1.1.1.86). Catalysed by ketol-acid reductoisomerase: ilvC (MAP_3036c).
Step 3: 3-Hydroxy-3-methyl-2-oxobutanoic acid <=> (R)-2,3-Dihydroxy-3-methylbutanoate. (R)-2,3-Dihydroxy-3-methylbutanoate + NADP+ <=> 3-Hydroxy-3-methyl-2-oxobutanoic acid + NADPH + H+ (R04440, EC 1.1.1.86). Catalysed by ketol-acid reductoisomerase: ilvC.
  Alternative to steps 2-3: (S)-2-Acetolactate => (R)-2,3-Dihydroxy-3-methylbutanoate. (R)-2,3-Dihydroxy-3-methylbutanoate + NADP+ <=> (S)-2-Acetolactate + NADPH + H+ (R04439, EC 1.1.1.86). Catalysed by ketol-acid reductoisomerase: ilvC.
Step 4: (R)-2,3-Dihydroxy-3-methylbutanoate => 3-Methyl-2-oxobutanoic acid. (R)-2,3-Dihydroxy-3-methylbutanoate <=> 3-Methyl-2-oxobutanoic acid + H2O (R04441, EC 4.2.1.9). Catalysed by dihydroxy-acid dehydratase: ilvD (MAP_3631c).
Step 5: 3-Methyl-2-oxobutanoic acid => L-Valine. L-Valine + 2-Oxoglutarate <=> 3-Methyl-2-oxobutanoic acid + L-Glutamate (R01214, EC 2.6.1.42). Catalysed by branched-chain amino acid aminotransferase: ilvE (MAP_1950c).
Step 6: New starting compound: 2-Oxobutanoate => (S)-2-Aceto-2-hydroxybutanoate. Pyruvate + 2-Oxobutanoate <=> (S)-2-Aceto-2-hydroxybutanoate + CO2 (R08648, EC 2.2.1.6). Catalysed by acetolactate synthase I/II/III large subunit: ilvX, MAP_1873c, MAP_3000c, ilvB, MAP_3512, MAP_4208; acetolactate synthase I/III small subunit: ilvN.
Step 7: (S)-2-Aceto-2-hydroxybutanoate <=> (R)-3-Hydroxy-3-methyl-2-oxopentanoate (R05069, EC 1.1.1.86). Catalysed by ketol-acid reductoisomerase: ilvC.
Step 8: (R)-3-Hydroxy-3-methyl-2-oxopentanoate <=> (R)-2,3-Dihydroxy-3-methylpentanoate. (R)-2,3-Dihydroxy-3-methylpentanoate + NADP+ <=> (R)-3-Hydroxy-3-methyl-2-oxopentanoate + NADPH + H+ (R05068, EC 1.1.1.86). Catalysed by ketol-acid reductoisomerase: ilvC.
Step 9: (R)-2,3-Dihydroxy-3-methylpentanoate => (S)-3-Methyl-2-oxopentanoic acid. (R)-2,3-Dihydroxy-3-methylpentanoate <=> (S)-3-Methyl-2-oxopentanoic acid + H2O (R05070, EC 4.2.1.9). Catalysed by dihydroxy-acid dehydratase: ilvD.
Step 10: (S)-3-Methyl-2-oxopentanoic acid => L-Isoleucine. L-Isoleucine + 2-Oxoglutarate <=> (S)-3-Methyl-2-oxopentanoic acid + L-Glutamate (R02199, EC 2.6.1.42). Catalysed by branched-chain amino acid aminotransferase: ilvE.

[Reaction sequence 2]
Step 1: 3-Methyl-2-oxobutanoic acid + Acetyl-CoA => alpha-Isopropylmalate. alpha-Isopropylmalate + CoA <=> Acetyl-CoA + 3-Methyl-2-oxobutanoic acid + H2O (R01213, EC 2.3.3.13). Catalysed by 2-isopropylmalate synthase: leuA (MAP_0312).
Step 2: alpha-Isopropylmalate <=> (2R,3S)-3-Isopropylmalate. alpha-Isopropylmalate <=> 2-Isopropylmaleate + H2O (R03968, EC 4.2.1.33). Catalysed by 3-isopropylmalate/(R)-2-methylmalate dehydratase large subunit: MAP_2255, leuC (MAP_3026c); 3-isopropylmalate/(R)-2-methylmalate dehydratase small subunit: MAP_2256, leuD (MAP_3025c). Then: (2R,3S)-3-Isopropylmalate <=> 2-Isopropylmaleate + H2O (R04001, EC 4.2.1.33). Catalysed by 3-isopropylmalate/(R)-2-methylmalate dehydratase large subunit: MAP_2255, leuC; 3-isopropylmalate/(R)-2-methylmalate dehydratase small subunit: MAP_2256, leuD.
Step 3: (2R,3S)-3-Isopropylmalate => 4-Methyl-2-oxopentanoate. (2R,3S)-3-Isopropylmalate + NAD+ <=> (2S)-2-Isopropyl-3-oxosuccinate + NADH + H+ (R04426, EC 1.1.1.85). Catalysed by 3-isopropylmalate dehydrogenase: leuB (MAP_3032c). Then: 4-Methyl-2-oxopentanoate + CO2 <=> (2S)-2-Isopropyl-3-oxosuccinate (R01652). Non-enzymatic.

[Reaction sequence 3 (genes listed for only part of it)]
Step 1: Pyruvate => (R)-2-Methylmalate. Reaction R07399. No gene is listed for this step.
Step 2: (R)-2-Methylmalate => 2-Methylmaleate. (R)-2-Methylmalate <=> 2-Methylmaleate + H2O (R03896, EC 4.2.1.35). Catalysed by 3-isopropylmalate/(R)-2-methylmalate dehydratase large subunit: MAP_2255, leuC; 3-isopropylmalate/(R)-2-methylmalate dehydratase small subunit: MAP_2256, leuD.
Step 3: 2-Methylmaleate => D-erythro-3-Methylmalate. 2-Methylmaleate + H2O <=> D-erythro-3-Methylmalate (R03898, EC 4.2.1.35). Catalysed by 3-isopropylmalate/(R)-2-methylmalate dehydratase large subunit: MAP_2255, leuC; 3-isopropylmalate/(R)-2-methylmalate dehydratase small subunit: MAP_2256, leuD.
Step 4: D-erythro-3-Methylmalate => 2-Oxobutanoate. 2-Oxobutanoate + CO2 + NADH + H+ <=> D-erythro-3-Methylmalate + NAD+ (R00994, EC 1.1.1.85). Catalysed by 3-isopropylmalate dehydrogenase: leuB.

[Further reactions]
  L-Threonine => 2-Oxobutanoate. L-Threonine <=> 2-Oxobutanoate + Ammonia (R00996, EC 4.3.1.19). Catalysed by threonine dehydratase: ilvA (MAP_1264).
  3-Methyl-2-oxobutanoic acid <=> L-Valine. L-Valine + Pyruvate <=> 3-Methyl-2-oxobutanoic acid + L-Alanine (R01215, EC 2.6.1.66). Catalysed by alanine-synthesizing transaminase: aspC (MAP_3830c).
  L-Leucine <=> 4-Methyl-2-oxopentanoate. L-Leucine + 2-Oxoglutarate <=> 4-Methyl-2-oxopentanoate + L-Glutamate (R01090, EC 2.6.1.42). Catalysed by branched-chain amino acid aminotransferase: ilvE.

[Compounds on the reference map, across all species]
Pyruvate; Acetyl-CoA; 2-Oxobutanoate; L-Leucine; 3-Methyl-2-oxobutanoic acid; L-Valine; L-Threonine; 4-Methyl-2-oxopentanoate; L-Isoleucine; (S)-3-Methyl-2-oxopentanoic acid; 2-Methylmaleate; alpha-Isopropylmalate; (R)-2-Methylmalate; 2-Isopropylmaleate; 3-Hydroxy-3-methyl-2-oxobutanoic acid; (2S)-2-Isopropyl-3-oxosuccinate; (R)-2,3-Dihydroxy-3-methylbutanoate; (2R,3S)-3-Isopropylmalate; (S)-2-Aceto-2-hydroxybutanoate; (R)-2,3-Dihydroxy-3-methylpentanoate; (S)-2-Acetolactate; D-erythro-3-Methylmalate; (R)-3-Hydroxy-3-methyl-2-oxopentanoate

This pathway is Valine, leucine and isoleucine biosynthesis - Mycobacterium avium subsp. paratuberculosis K-10.
KEGG pathway mpa00290
Class: Metabolism > Amino acid metabolism

[Modules complete in this genome]
  Valine/isoleucine biosynthesis, pyruvate => valine / 2-oxobutanoate => isoleucine (M00019)
  Isoleucine biosynthesis, threonine => 2-oxobutanoate => isoleucine (M00570)
  Leucine biosynthesis, 2-oxoisovalerate => 2-oxoisocaproate (M00432)

[Related pathways]
  Glycine, serine and threonine metabolism; Valine, leucine and isoleucine degradation; Pyruvate metabolism
